Lipopolysaccharide biosynthesis in Escherichia coli KTE221
Subsystem of AGORA2 Escherichia coli KTE221, a genome-scale metabolic model of Escherichia coli KTE221, version 2.01. It holds 31 reactions and 31 genes.

reaction | equation | compartment | EC | gene rule | PMID
Glucosyltransferase IV, reversible | phosphate + Sucrose ⇌ D-Fructose + D-Glucose 1-phosphate | cytosol | 2.4.1.- | WP_000810467.1 | -
3-deoxy-D-manno-octulosonic-acid 8-phosphate synthease, reversible | D-Arabinose 5-phosphate + H2O + Phosphoenolpyruvate ⇌ 3-Deoxy-D-manno-octulosonate 8-phosphate + phosphate | cytosol | 2.5.1.55 | A17G_RS11305 | -
3-deoxy-manno-octulosonate-8-phosphatase | H2O + 3-Deoxy-D-manno-octulosonate 8-phosphate → 3-Deoxy-D-manno-2-octulosonate + phosphate | cytosol | 3.1.3.45 | A17G_RS00330 | -
3-deoxy-manno-octulosonate cytidylyltransferase | CTP + 3-Deoxy-D-manno-2-octulosonate → CMP-3-deoxy-D-manno-octulosonate + Diphosphate | cytosol | 2.7.7.38 | (A17G_RS12690 or WP_000011616.1) or (A17G_RS22080 or WP_000922446.1 or A17G_RS09720) | -
3-deoxy-D-manno-octulosonic acid transferase | CMP-3-deoxy-D-manno-octulosonate + KDO-lipid IV(A) ⇌ CMP + H+ + KDO(2)-lipid IV(A) | cytosol | 2.4.99.13 | - | -
Endotoxin Synthesis (lauroyl transferase) | Dodecanoyl-ACP (n-C12:0ACP) + KDO(2)-lipid IV(A) → acyl carrier protein + KDO(2)-lipid IV(A) with laurate | cytosol | 2.3.1.- | A17G_RS11980 or A17G_RS07305 or A17G_RS04690 | -
Endotoxin Synthesis (myristoyl transferase) | KDO(2)-lipid IV(A) with laurate + Myristoyl-ACP (n-C14:0ACP) → acyl carrier protein + KDO(2)-lipid (A) | cytosol | 2.3.1.- | - | -
heptosyltransferase I (LPS core synthesis) | ADP-L-glycero-D-manno-heptose + KDO(2)-lipid (A) → ADP + H+ + heptosyl-kdo2-lipidA | cytosol | 2.4.1.- | A17G_RS20240 | -
heptosyltransferase II (LPS core synthesis) | ADP-L-glycero-D-manno-heptose + heptosyl-kdo2-lipidA → ADP + H+ + heptosyl-heptosyl-kdo2-lipidA | cytosol | 2.4.1.- | A17G_RS20245 | -
LPS heptose kinase I (LPS core synthesis) | ATP + heptosyl-heptosyl-kdo2-lipidA → ADP + H+ + phospho-heptosyl-heptosyl-kdo2-lipidA | cytosol | 2.7.1.166 | A17G_RS20205 | -
heptosyltransferase III (LPS core synthesis) | ADP-L-glycero-D-manno-heptose + phospho-heptosyl-heptosyl-kdo2-lipidA → ADP + H+ + heptosyl-phospho-heptosyl-heptosyl-kdo2-lipidA | cytosol | 2.4.1.- | A17G_RS20195 | -
LPS heptose kinase II (LPS core synthesis) | ATP + heptosyl-phospho-heptosyl-heptosyl-kdo2-lipidA → ADP + H+ + phospho-heptosyl-phospho-heptosyl-heptosyl-kdo2-lipidA | cytosol | 2.7.1.167 | A17G_RS20220 | -
3-deoxy-D-manno-octulosonic acid transferase III (LPS core biosynthesis) | CMP-3-deoxy-D-manno-octulosonate + phospho-heptosyl-phospho-heptosyl-heptosyl-kdo2-lipidA → CMP + H+ + kdo-phospho-heptosyl-phospho-heptosyl-heptosyl-kdo2-lipidA | cytosol | 2.4.99.12 | - | -
rhamnosyltransferase I (LPS core biosynthesis) | dTDP-L-rhamnose + kdo-phospho-heptosyl-phospho-heptosyl-heptosyl-kdo2-lipidA → dTDP + H+ + inner core oligosaccharide lipid A (E coli) | cytosol | 2.4.1.- | - | -
glucosyltransferase I (LPS core synthesis) | inner core oligosaccharide lipid A (E coli) + UDPglucose → glucosyl-inner core oligosaccharide lipid A + H+ + UDP | cytosol | 2.4.1.- | A17G_RS20200 | -
galactosyltransferase I (LPS core synthesis) | glucosyl-inner core oligosaccharide lipid A + UDPglucose → galactosyl-glucosyl-inner core oligosaccharide lipid A + H+ + UDP | cytosol | 2.4.1.- | - | -
glucosyltransferase II (LPS core synthesis) | galactosyl-glucosyl-inner core oligosaccharide lipid A + UDPglucose → glucosyl-galactosyl-glucosyl-inner core oligosaccharide lipid A + H+ + UDP | cytosol | 2.4.1.- | - | -
glucosyltransferase III (LPS core synthesis) | glucosyl-galactosyl-glucosyl-inner core oligosaccharide lipid A + UDPglucose → glucosyl-glucosyl-galactosyl-glucosyl-inner core oligosaccharide lipid A + H+ + UDP | cytosol | 2.4.1.- | A17G_RS20225 | -
heptosyltransferase IV (LPS core synthesis) | ADP-L-glycero-D-manno-heptose + glucosyl-glucosyl-galactosyl-glucosyl-inner core oligosaccharide lipid A → ADP + core oligosaccharide lipid A + H+ | cytosol | 2.4.1.56 | - | -
3-deoxy-D-manno-octulosonic acid transferase | CMP-3-deoxy-D-manno-octulosonate + 2,3,23-Tetrakis(beta-hydroxymyristoyl)-D-glucosaminyl-1,6-beta-D-glucosamine 1,4-bisphosphate → CMP + H+ + KDO-lipid IV(A) | cytosol | 2.4.99.12 | - | -
sedoheptulose 7-phosphate isomerase (reversible) | Sedoheptulose 7-phosphate ⇌ D-Glycero-D-manno-heptose 7-phosphate | cytosol | 5.3.1.- | - | -
D-glycero-D-manno-heptose 7-phosphate kinase | ATP + D-Glycero-D-manno-heptose 7-phosphate → ADP + D-Glycero-D-manno-heptose 1,7-bisphosphate + H+ | cytosol | 2.7.1.167, 2.7.7.70 | - | -
D-glycero-D-manno-heptose 1,7-bisphosphate phosphatase | D-Glycero-D-manno-heptose 1,7-bisphosphate + H2O → D-Glycero-D-manno-heptose 1-phosphate + phosphate | cytosol | 3.1.3.82, 3.1.3.83 | A17G_RS21950 | -
D-glycero-D-manno-hepose 1-phosphate adenyltransferase | ATP + D-Glycero-D-manno-heptose 1-phosphate + H+ → ADP-D-glycero-D-manno-heptose + Diphosphate | cytosol | 2.7.1.167, 2.7.7.70 | - | -
ADP-D-glycero-D-manno-heptose epimerase | ADP-D-glycero-D-manno-heptose → ADP-L-glycero-D-manno-heptose | cytosol | 5.1.3.20 | A17G_RS20250 or WP_001774685.1 | -
dTDP-4-dehydrorhamnose reductase, reversible | dTDP-4-dehydro-6-deoxy-L-mannose(2-) + H+ + NADPH ⇌ dTDP-L-rhamnose + NADP+ | cytosol | 1.1.1.133 | - | -
UDP-3-O-acetylglucosamine deacetylase | H2O + UDP-3-O-(3-hydroxytetradecanoyl)-N-acetylglucosamine → Acetate + UDP-3-O-(3-hydroxytetradecanoyl)-D-glucosamine | cytosol | 3.5.1.108 | A17G_RS22460 or WP_000595482.1 | -
UDP-3-O-(3-hydroxymyristoyl)glucosamine acyltransferase | (R)-3-Hydroxytetradecanoyl-[acyl-carrier protein] + UDP-3-O-(3-hydroxytetradecanoyl)-D-glucosamine → acyl carrier protein + H+ + UDP-2,3-bis(3-hydroxytetradecanoyl)glucosamine | cytosol | 2.3.1.191 | A17G_RS07335 or A17G_RS22060 | -
Lipid A disaccaride synthase | 2,3-Bis(3-hydroxytetradecanoyl)-beta-D-glucosaminyl 1-phosphate + UDP-2,3-bis(3-hydroxytetradecanoyl)glucosamine → H+ + Lipid A Disaccharide + UDP | cytosol | 2.4.1.182 | WP_000166360.1 or A17G_RS22045 | -
Tetraacyldisaccharide 4kinase | ATP + Lipid A Disaccharide → ADP + H+ + 2,3,23-Tetrakis(beta-hydroxymyristoyl)-D-glucosaminyl-1,6-beta-D-glucosamine 1,4-bisphosphate | cytosol | 2.7.1.130 | WP_000570540.1 or A17G_RS12705 | -
UDP-sugar hydrolase | H2O + UDP-2,3-bis(3-hydroxytetradecanoyl)glucosamine → 2 H+ + 2,3-Bis(3-hydroxytetradecanoyl)-beta-D-glucosaminyl 1-phosphate + UMP | cytosol | 3.6.1.45 | A17G_RS14780 or WP_000212251.1 | -

Genes: A17G_RS20250, WP_001774685.1, A17G_RS11980, A17G_RS07305, A17G_RS04690, A17G_RS20200, A17G_RS20225, WP_000810467.1, A17G_RS21950, A17G_RS20205, A17G_RS20220, A17G_RS20240, A17G_RS20245, A17G_RS20195, A17G_RS12690, WP_000011616.1, A17G_RS22080, WP_000922446.1, A17G_RS09720, A17G_RS00330, A17G_RS11305, WP_000166360.1, A17G_RS22045, WP_000570540.1, A17G_RS12705, A17G_RS07335, A17G_RS22060, A17G_RS22460, WP_000595482.1, A17G_RS14780, WP_000212251.1